Path2Models BMID000000141275: Xylene degradation
Organism: Mycoplasma penetrans (strain HF-2)
1 reaction and 2 genes.
The model assigns no subsystems; reactions are grouped by the KEGG pathway of their KEGG reaction, so a group may be only a fragment of its pathway. Arrows are two-way because the pipeline did not curate directions.

1. acetaldehyde:NAD+ oxidoreductase (CoA-acetylating), EC 1.2.1.10
   H(+) + NADH(2-) + acetyl-CoA(4-) ⇌ CoA + acetaldehyde + NAD(+)  (intracellular)
   Genes: MetaCyc_GJBP_416_MONOMER or MetaCyc_GJBP_436_MONOMER